Cardiolipin Biosynthesis CL(16:0/22:6(4Z,7Z,10Z,13Z,16Z,19Z)/18:1(9Z)/18:1(9Z)) (SMP0077662, PW078678)

Organism: Bos taurus
Category: Metabolite Pathway / Metabolic
Propagated by homology from SMP0027464

Reactions and transport:
1. NADH + Dihydroxyacetone phosphate + Hydrogen Ion => NAD + Glycerol 3-phosphate; catalyst: Glycerol-3-phosphate dehydrogenase [NAD(+)], cytoplasmic (GPD1)
2. Palmityl-CoA + Glycerol 3-phosphate => Coenzyme A + LPA(16:0/0:0); catalyst: Dihydroxyacetone phosphate acyltransferase (GNPAT)
3. Docosahexaenoyl-CoA + LPA(16:0/0:0) => Coenzyme A + PA(16:0/22:6(4Z,7Z,10Z,13Z,16Z,19Z)); catalyst: 1-acyl-sn-glycerol-3-phosphate acyltransferase delta (AGPAT4)
4. Transport: PA(16:0/22:6(4Z,7Z,10Z,13Z,16Z,19Z)) [Mitochondrial Outer Membrane] => PA(16:0/22:6(4Z,7Z,10Z,13Z,16Z,19Z)) [Mitochondrial Inner Membrane]
5. Cytidine triphosphate + PA(16:0/22:6(4Z,7Z,10Z,13Z,16Z,19Z)) => CDP-DG(16:0/22:6(4Z,7Z,10Z,13Z,16Z,19Z)) + Pyrophosphate; catalyst: Phosphatidate cytidylyltransferase 2 (CDS2); EC 2.7.7.41
6. CDP-DG(16:0/22:6(4Z,7Z,10Z,13Z,16Z,19Z)) + Glycerol 3-phosphate => Cytidine monophosphate + PGP(16:0/22:6(4Z,7Z,10Z,13Z,16Z,19Z)); catalyst: CDP-diacylglycerol--glycerol-3-phosphate 3-phosphatidyltransferase, mitochondrial (PGS1); EC 2.7.8.5
7. Water + PGP(16:0/22:6(4Z,7Z,10Z,13Z,16Z,19Z)) => PG(16:0/22:6(4Z,7Z,10Z,13Z,16Z,19Z)) + Phosphate; catalyst: Protein tyrosine phosphatase, mitochondrial 1 (PTPMT1)
8. CDP-DG(18:1(9Z)/18:1(9Z)) + PG(16:0/22:6(4Z,7Z,10Z,13Z,16Z,19Z)) => Cytidine monophosphate + CL(16:0/22:6(4Z,7Z,10Z,13Z,16Z,19Z)/18:1(9Z)/18:1(9Z)); catalyst: CRLS1 protein (CRLS1)

Linked pathways:
Glycolysis via Dihydroxyacetone phosphate

Proteins:
Glycerol-3-phosphate dehydrogenase [NAD(+)], cytoplasmic (GPD1, Q5EA88); Phosphatidate cytidylyltransferase 2 (CDS2, A0JNC1); Dihydroxyacetone phosphate acyltransferase (GNPAT, A4IF87); CDP-diacylglycerol--glycerol-3-phosphate 3-phosphatidyltransferase, mitochondrial (PGS1, Q2KJ28); CRLS1 protein (CRLS1, A5PJS7); Protein tyrosine phosphatase, mitochondrial 1 (PTPMT1, Q2NKZ7); 1-acyl-sn-glycerol-3-phosphate acyltransferase delta (AGPAT4, Q5E9R2)

Metabolites:
CDP-DG(16:0/22:6(4Z,7Z,10Z,13Z,16Z,19Z)); CDP-DG(18:1(9Z)/18:1(9Z)); CL(16:0/22:6(4Z,7Z,10Z,13Z,16Z,19Z)/18:1(9Z)/18:1(9Z)); Coenzyme A; Cytidine monophosphate; Cytidine triphosphate; Dihydroxyacetone phosphate; Docosahexaenoyl-CoA; Glycerol 3-phosphate; Hydrogen Ion; LPA(16:0/0:0); NAD; NADH; PA(16:0/22:6(4Z,7Z,10Z,13Z,16Z,19Z)); PG(16:0/22:6(4Z,7Z,10Z,13Z,16Z,19Z)); PGP(16:0/22:6(4Z,7Z,10Z,13Z,16Z,19Z)); Palmityl-CoA; Phosphate; Pyrophosphate; Water

Description:
Cardiolipin (CL) is an important component of the inner mitochondrial membrane where it constitutes about 20% of the total lipid composition. It is essential for the optimal function of numerous enzymes that are involved in mitochondrial energy metabolism. (Wikipedia) Cardiolipin biosynthesis occurs mainly in the mitochondria, but there also exists an alternative synthesis route for CDP-diacylglycerol that takes place in the endoplasmic reticulum. This second route may supplement this pathway. All membrane-localized enzymes are coloured dark green in the image. First, dihydroxyacetone phosphate (or glycerone phosphate) from glycolysis is used by the cytosolic enzyme glycerol-3-phosphate dehydrogenase [NAD(+)] to synthesize sn-glycerol 3-phosphate. Second, the mitochondrial outer membrane enzyme glycerol-3-phosphate acyltransferase esterifies an acyl-group to the sn-1 position of sn-glycerol 3-phosphate to form 1-acyl-sn-glycerol 3-phosphate (lysophosphatidic acid or LPA). Third, the enzyme 1-acyl-sn-glycerol-3-phosphate acyltransferase converts LPA into phosphatidic acid (PA or 1,2-diacyl-sn-glycerol 3-phosphate) by esterifying an acyl-group to the sn-2 position of the glycerol backbone. PA is then transferred to the inner mitochondrial membrane to continue cardiolipin synthesis. Fourth, magnesium-dependent phosphatidate cytidylyltransferase catalyzes the conversion of PA into CDP-diacylglycerol. Fifth, CDP-diacylglycerol--glycerol-3-phosphate 3-phosphatidyltransferase synthesizes phosphatidylglycerophosphate (PGP). Sixth, phosphatidylglycerophosphatase and protein-tyrosine phosphatase dephosphorylates PGP to form phosphatidylglycerol (PG). Last, cardiolipin synthase catalyzes the synthesis of cardiolipin by transferring a phosphatidyl group from a second CDP-diacylglycerol to PG. It requires a divalent metal cation cofactor.

References:
PMID 22409430, PMID 16305752, PMID 19393038